Glycerophospholipid metabolism in Streptococcus parasanguinis ATCC 903
Subsystem of AGORA 1.03 Streptococcus parasanguinis ATCC 903, a genome-scale metabolic model of Streptococcus parasanguinis ATCC 903. It holds 129 reactions and 15 genes.

1. 14-methyl-hexa-decanoyl-ACP[acyl-carrier-protein] transferase
   14-methyl-hexa-decanoyl-ACP + CoA <-> acyl carrier protein + fa12coa,Anteiso-C17:0 CoA Anteisoheptadecanoyl-CoA  (cytosol)
   Genes: g.3590.peg.1227

2. 2-methylbutanoyl-CoA[acyl-carrier-protein] transferase
   2-methylbutanoyl-CoA(4-) + acyl carrier protein <-> 2-methylbutanoyl-ACP,2-methylbutyryl-ACP + CoA  (cytosol)
   Genes: g.3590.peg.1227

3. 12-methyl-tetra-decanoyl-ACP[acyl-carrier-protein] transferase
   12-methyl-tetra-decanoyl-ACP + CoA <-> acyl carrier protein + fa4coa,Anteiso-C15:0 CoA Anteisopentadecanoyl-CoA  (cytosol)
   Genes: g.3590.peg.1227

4. 2-methylpropionyl-CoA[acyl-carrier-protein] transferase
   acyl carrier protein + isobutyryl-CoA(4-) <-> 2-methylpropionyl-ACP,isobutyryl-ACP + CoA  (cytosol)
   Genes: g.3590.peg.1227

5. 14-methyl-pentadecanoyl-ACP[acyl-carrier-protein] transferase
   14-methyl-pentadecanoyl-ACP + CoA <-> acyl carrier protein + fa6coa,Iso-C16:0 CoA Isohexadecanoyl-CoA  (cytosol)
   Genes: g.3590.peg.1227

6. 15-methyl-hexa-decanoyl-ACP[acyl-carrier-protein] transferase
   15-methyl-hexa-decanoyl-ACP + CoA <-> acyl carrier protein + fa11coa, Iso-C17:0 CoA Isoheptadecanoyl-CoA  (cytosol)
   Genes: g.3590.peg.1227

7. 13-methyl-tetra-decanoyl-ACP[acyl-carrier-protein] transferase
   13-methyl-tetra-decanoyl-ACP + CoA <-> acyl carrier protein + fa3coa,Iso-C15:0 CoA Isopentadecanoyl-CoA  (cytosol)
   Genes: g.3590.peg.1227

8. 12-methyl-tridecanoyl-ACP[acyl-carrier-protein] transferase
   12-methyl-tridecanoyl-ACP + CoA <-> acyl carrier protein + fa1coa,Iso-C14:0 CoA Isotetradecanoyl-CoA  (cytosol)
   Genes: g.3590.peg.1227

9. 3-methylbutanoyl-CoA[acyl-carrier-protein] transferase
   acyl carrier protein + Isovaleryl-CoA <-> 3-methylbutanoyl-ACP,isovaleryl-ACP + CoA  (cytosol)
   Genes: g.3590.peg.1227

10. hexadecanoyl-ACP[acyl-carrier-protein] transferase
   CoA + Palmitoyl-ACP (n-C16:0ACP) <-> acyl carrier protein + Palmitoyl-CoA (n-C16:0CoA)  (cytosol)
   Genes: g.3590.peg.1227

11. stearyl-ACP[acyl-carrier-protein] transferase
   CoA + Octadecanoyl-ACP (n-C18:0ACP) <-> acyl carrier protein + Stearoyl-CoA (n-C18:0CoA)  (cytosol)
   Genes: g.3590.peg.1227

12. tetradecanoyl-ACP[acyl-carrier-protein] transferase
   CoA + Myristoyl-ACP (n-C14:0ACP) <-> acyl carrier protein + Tetradecanoyl-CoA (n-C14:0CoA)  (cytosol)
   Genes: g.3590.peg.1227

13. myristoyl-1-acylglycerol-3-phosphate O-acyltransferase
   1-tetradecanoyl-sn-glycerol 3-phosphate + Tetradecanoyl-CoA (n-C14:0CoA) -> CoA + 1,2-ditetradecanoyl-sn-glycerol 3-phosphate  (cytosol)
   Genes: g.3590.peg.22

14. CDP-diacylglycerol synthetase (n-C14:0), EC 2.7.7.41
   CTP + H+ + 1,2-ditetradecanoyl-sn-glycerol 3-phosphate -> CDP-1,2-ditetradecanoylglycerol + Diphosphate  (cytosol)
   Genes: g.3590.peg.75

15. Phosphatidylglycerol synthase (n-C14:0)
   CDP-1,2-ditetradecanoylglycerol + Glycerol 3-phosphate -> CMP + H+ + Phosphatidylglycerophosphate (ditetradecanoyl, n-C14:0)  (cytosol)
   Genes: g.3590.peg.176

16. phosphatidylglycerol phosphate phosphatase (n-C14:0)
   H2O + Phosphatidylglycerophosphate (ditetradecanoyl, n-C14:0) -> Phosphatidylglycerol (ditetradecanoyl, n-C14:0) + phosphate  (cytosol)
   Genes: g.3590.peg.358

17. myristoyl-cardiolipin synthase
   2 Phosphatidylglycerol (ditetradecanoyl, n-C14:0) <-> cardiolipin (tetratetradecanoyl, n-C14:0) + Glycerol  (cytosol)
   Genes: g.3590.peg.819

18. palmitoyl-cardiolipin synthase
   2 Phosphatidylglycerol (dihexadecanoyl, n-C16:0) <-> cardiolipin (tetrahexadecanoyl, n-C16:0) + Glycerol  (cytosol)
   Genes: g.3590.peg.819

19. stearoyl-cardiolipin synthase
   2 Phosphatidylglycerol (dioctadecanoyl, n-C18:0) <-> cardiolipin (tetraoctadecanoyl, n-C18:0) + Glycerol  (cytosol)
   Genes: g.3590.peg.819

20. anteisopentadecanoyl-cardiolipin synthase
   2 Phosphatidylglycerol (12-methyl-tetradecanoyl, anteiso-C15) <-> cardiolipin (12-methyl-tetradecanoyl, anteiso-C15) + Glycerol  (cytosol)
   Genes: g.3590.peg.819

21. anteisoheptadecanoyl-cardiolipin synthase
   2 Phosphatidylglycerol (14-methyl-hexadecanoyl, anteiso-C17) <-> cardiolipin (14-methyl-hexadecanoyl, anteiso-C17) + Glycerol  (cytosol)
   Genes: g.3590.peg.819

22. isotetradecanoyl-cardiolipin synthase
   2 Phosphatidylglycerol (12-methyltridecanoyl, iso-C14) <-> cardiolipin (12-methyl-tridecanoyl, iso-C14) + Glycerol  (cytosol)
   Genes: g.3590.peg.819

23. isopentadecanoyl-cardiolipin synthase
   2 Phosphatidylglycerol (13-methyltetradecanoyl, iso-C15) <-> cardiolipin (13-methyl-tetradecanoyl, iso-C15) + Glycerol  (cytosol)
   Genes: g.3590.peg.819

24. isohexadecanoyl-cardiolipin synthase
   2 Phosphatidylglycerol (14-methylpentadecanoyl, iso-C16) <-> cardiolipin (14-methyl-pentadecanoyl, iso-C16) + Glycerol  (cytosol)
   Genes: g.3590.peg.819

25. isoheptadecanoyl-cardiolipin synthase
   2 Phosphatidylglycerol (15-methyl-hexadecanoyl, iso-C17) <-> cardiolipin (15-methyl-hexadecanoyl, iso-C17) + Glycerol  (cytosol)
   Genes: g.3590.peg.819

26. Glycerol dehydrogenase, EC 1.1.1.6
   Glycerol + NAD+ -> glycerone + H+ + NADH  (cytosol)
   Genes: g.3590.peg.260 or g.3590.peg.260

27. Glycerol Kinase, EC 2.7.1.30
   ATP + Glycerol -> ADP + Glycerol 3-phosphate + H+  (cytosol)
   Genes: g.3590.peg.1342

28. glycerol-3-phosphate acyltransferase (C12:0), EC 2.3.1.15
   Dodecanoyl-ACP (n-C12:0ACP) + Glycerol 3-phosphate -> 1-acyl-sn-glycerol 3-phosphate(2-) + acyl carrier protein  (cytosol)
   Genes: g.3590.peg.1383 and g.3590.peg.492

29. 1-tetradecanoyl-sn-glycerol 3-phosphate O-acyltransferase (n-C12:0), EC 2.3.1.51
   1-acyl-sn-glycerol 3-phosphate(2-) + Dodecanoyl-ACP (n-C12:0ACP) -> acyl carrier protein + 1,2-didodecanoyl-sn-glycerol 3-phosphate  (cytosol)
   Genes: g.3590.peg.22

30. CDP-diacylglycerol synthetase (n-C12:0), EC 2.7.7.41
   CTP + H+ + 1,2-didodecanoyl-sn-glycerol 3-phosphate -> CDP-1,2-didodecanoylglycerol + Diphosphate  (cytosol)
   Genes: g.3590.peg.75

31. Phosphatidylglycerol synthase (n-C12:0), EC 2.7.8.5
   CDP-1,2-didodecanoylglycerol + Glycerol 3-phosphate -> CMP + H+ + Phosphatidylglycerophosphate (didodecanoyl, n-C12:0)  (cytosol)
   Genes: g.3590.peg.176

32. phosphatidylglycerol phosphate phosphatase (n-C14:0), EC 3.1.3.27
   H2O + Phosphatidylglycerophosphate (didodecanoyl, n-C12:0) -> Phosphatidylglycerol (didodecanoyl, n-C12:0) + phosphate  (cytosol)
   Genes: g.3590.peg.358

33. Phosphatidylserine syntase (n-C12:0), EC 2.7.8.8
   CDP-1,2-didodecanoylglycerol + L-serine -> CMP + H+ + phosphatidylserine (didodecanoyl, n-C12:0)  (cytosol)

34. Phosphatidylserine decarboxylase (n-C12:0), EC 4.1.1.65
   H+ + phosphatidylserine (didodecanoyl, n-C12:0) -> CO2 + phosphatidylethanolamine (didodecanoyl, n-C12:0)  (cytosol)

35. glycerol-3-phosphate acyltransferase (C14:0), EC 2.3.1.15
   Glycerol 3-phosphate + Myristoyl-ACP (n-C14:0ACP) -> 1-tetradecanoyl-sn-glycerol 3-phosphate + acyl carrier protein  (cytosol)
   Genes: g.3590.peg.1383 and g.3590.peg.492

36. 1-tetradecanoyl-sn-glycerol 3-phosphate O-acyltransferase (n-C14:0), EC 2.3.1.51
   1-tetradecanoyl-sn-glycerol 3-phosphate + Myristoyl-ACP (n-C14:0ACP) -> acyl carrier protein + 1,2-ditetradecanoyl-sn-glycerol 3-phosphate  (cytosol)
   Genes: g.3590.peg.22

37. glycerol-3-phosphate acyltransferase (C14:1), EC 2.3.1.15
   Glycerol 3-phosphate + cis-tetradec-7-enoyl-[acyl-carrier protein] (n-C14:1) -> 1-tetradec-7-enoyl-sn-glycerol 3-phosphate + acyl carrier protein  (cytosol)
   Genes: g.3590.peg.1383 and g.3590.peg.492

38. 1-tetradec-7-enoyl-sn-glycerol 3-phosphate O-acyltransferase (n-C14:1), EC 2.3.1.51
   1-tetradec-7-enoyl-sn-glycerol 3-phosphate + cis-tetradec-7-enoyl-[acyl-carrier protein] (n-C14:1) -> acyl carrier protein + 1,2-ditetradec-7-enoyl-sn-glycerol 3-phosphate  (cytosol)
   Genes: g.3590.peg.22

39. CDP-diacylglycerol synthetase (n-C14:1), EC 2.7.7.41
   CTP + H+ + 1,2-ditetradec-7-enoyl-sn-glycerol 3-phosphate -> CDP-1,2-ditetradec-7-enoylglycerol + Diphosphate  (cytosol)
   Genes: g.3590.peg.75

40. Phosphatidylglycerol synthase (n-C14:1)
   CDP-1,2-ditetradec-7-enoylglycerol + Glycerol 3-phosphate -> CMP + H+ + Phosphatidylglycerophosphate (ditetradec-7-enoyl, n-C14:1)  (cytosol)
   Genes: g.3590.peg.176

41. phosphatidylglycerol phosphate phosphatase (n-C14:1)
   H2O + Phosphatidylglycerophosphate (ditetradec-7-enoyl, n-C14:1) -> Phosphatidylglycerol (ditetradec-7-enoyl, n-C14:1) + phosphate  (cytosol)
   Genes: g.3590.peg.358

42. glycerol-3-phosphate acyltransferase (C16:0), EC 2.3.1.15
   Glycerol 3-phosphate + Palmitoyl-ACP (n-C16:0ACP) -> 1-hexadecanoyl-sn-glycerol 3-phosphate + acyl carrier protein  (cytosol)
   Genes: g.3590.peg.492 and g.3590.peg.1383

43. palmitoyl-1-acylglycerol-3-phosphate O-acyltransferase
   1-hexadecanoyl-sn-glycerol 3-phosphate + Palmitoyl-CoA (n-C16:0CoA) -> CoA + 1,2-dihexadecanoyl-sn-glycerol 3-phosphate  (cytosol)
   Genes: g.3590.peg.22

44. CDP-diacylglycerol synthetase (n-C16:0), EC 2.7.7.41
   CTP + H+ + 1,2-dihexadecanoyl-sn-glycerol 3-phosphate -> CDP-1,2-dihexadecanoylglycerol + Diphosphate  (cytosol)
   Genes: g.3590.peg.75

45. Phosphatidylglycerol synthase (n-C16:0), EC 2.7.8.5
   CDP-1,2-dihexadecanoylglycerol + Glycerol 3-phosphate -> CMP + H+ + Phosphatidylglycerophosphate (dihexadecanoyl, n-C16:0)  (cytosol)
   Genes: g.3590.peg.176

46. phosphatidylglycerol phosphate phosphatase (n-C16:0), EC 3.1.3.27
   H2O + Phosphatidylglycerophosphate (dihexadecanoyl, n-C16:0) -> Phosphatidylglycerol (dihexadecanoyl, n-C16:0) + phosphate  (cytosol)
   Genes: g.3590.peg.358

47. Phosphatidylserine syntase (n-C16:0), EC 2.7.8.8
   CDP-1,2-dihexadecanoylglycerol + L-serine -> CMP + H+ + phosphatidylserine (dihexadecanoyl, n-C16:0)  (cytosol)

48. Phosphatidylserine decarboxylase (n-C16:0), EC 4.1.1.65
   H+ + phosphatidylserine (dihexadecanoyl, n-C16:0) -> CO2 + phosphatidylethanolamine (dihexadecanoyl, n-C16:0)  (cytosol)

49. 1-hexadecanoyl-sn-glycerol 3-phosphate O-acyltransferase (n-C16:0), EC 2.3.1.51
   1-hexadecanoyl-sn-glycerol 3-phosphate + Palmitoyl-ACP (n-C16:0ACP) -> acyl carrier protein + 1,2-dihexadecanoyl-sn-glycerol 3-phosphate  (cytosol)
   Genes: g.3590.peg.22

50. glycerol-3-phosphate acyltransferase (C16:1), EC 2.3.1.15
   Glycerol 3-phosphate + cis-hexadec-9-enoyl-[acyl-carrier protein] (n-C16:1) -> 1-hexadec-9-enoyl-sn-glycerol 3-phosphate + acyl carrier protein  (cytosol)
   Genes: g.3590.peg.492 and g.3590.peg.1383

51. 1-hexadec-7-enoyl-sn-glycerol 3-phosphate O-acyltransferase (n-C16:1), EC 2.3.1.51
   1-hexadec-9-enoyl-sn-glycerol 3-phosphate + cis-hexadec-9-enoyl-[acyl-carrier protein] (n-C16:1) -> acyl carrier protein + 1,2-dihexadec-9-enoyl-sn-glycerol 3-phosphate  (cytosol)
   Genes: g.3590.peg.22

52. CDP-diacylglycerol synthetase (n-C16:1), EC 2.7.7.41
   CTP + H+ + 1,2-dihexadec-9-enoyl-sn-glycerol 3-phosphate -> CDP-1,2-dihexadec-9-enoylglycerol + Diphosphate  (cytosol)
   Genes: g.3590.peg.75

53. Phosphatidylglycerol synthase (n-C16:1), EC 2.7.8.5
   CDP-1,2-dihexadec-9-enoylglycerol + Glycerol 3-phosphate -> CMP + H+ + Phosphatidylglycerophosphate (dihexadec-9-enoyl, n-C16:1)  (cytosol)
   Genes: g.3590.peg.176

54. phosphatidylglycerol phosphate phosphatase (n-C16:1), EC 3.1.3.27
   H2O + Phosphatidylglycerophosphate (dihexadec-9-enoyl, n-C16:1) -> Phosphatidylglycerol (dihexadec-9-enoyl, n-C16:1) + phosphate  (cytosol)
   Genes: g.3590.peg.358

55. glycerol-3-phosphate acyltransferase (C18:0), EC 2.3.1.15
   Glycerol 3-phosphate + Octadecanoyl-ACP (n-C18:0ACP) -> 1-octadecanoyl-sn-glycerol 3-phosphate + acyl carrier protein  (cytosol)
   Genes: g.3590.peg.1383 and g.3590.peg.492

56. stearoyl-1-acylglycerol-3-phosphate O-acyltransferase
   1-octadecanoyl-sn-glycerol 3-phosphate + Stearoyl-CoA (n-C18:0CoA) -> CoA + 1,2-dioctadecanoyl-sn-glycerol 3-phosphate  (cytosol)
   Genes: g.3590.peg.22

57. CDP-diacylglycerol synthetase (n-C18:0), EC 2.7.7.41
   CTP + H+ + 1,2-dioctadecanoyl-sn-glycerol 3-phosphate -> CDP-1,2-dioctadecanoylglycerol + Diphosphate  (cytosol)
   Genes: g.3590.peg.75

58. Phosphatidylglycerol synthase (n-C18:0), EC 2.7.8.5
   CDP-1,2-dioctadecanoylglycerol + Glycerol 3-phosphate -> CMP + H+ + Phosphatidylglycerophosphate (dioctadecanoyl, n-C18:0)  (cytosol)
   Genes: g.3590.peg.176

59. phosphatidylglycerol phosphate phosphatase (n-C18:0), EC 3.1.3.27
   H2O + Phosphatidylglycerophosphate (dioctadecanoyl, n-C18:0) -> Phosphatidylglycerol (dioctadecanoyl, n-C18:0) + phosphate  (cytosol)
   Genes: g.3590.peg.358

60. Phosphatidylserine syntase (n-C18:0), EC 2.7.8.8
   CDP-1,2-dioctadecanoylglycerol + L-serine -> CMP + H+ + phosphatidylserine (dioctadecanoyl, n-C18:0)  (cytosol)
   Genes: unknown gene

61. Phosphatidylserine decarboxylase (n-C18:0), EC 4.1.1.65
   H+ + phosphatidylserine (dioctadecanoyl, n-C18:0) -> CO2 + phosphatidylethanolamine (dioctadecanoyl, n-C18:0)  (cytosol)
   Genes: unknown gene

62. Phosphatidate phosphatase (n-C18:0)
   H2O + 1,2-dioctadecanoyl-sn-glycerol 3-phosphate -> 1,2-Diacyl-sn-glycerol (dioctadecanoyl, n-C18:0) + phosphate  (cytosol)

63. diacylglycerol kinase (n-C18:0)
   1,2-Diacyl-sn-glycerol (dioctadecanoyl, n-C18:0) + ATP -> ADP + H+ + 1,2-dioctadecanoyl-sn-glycerol 3-phosphate  (cytosol)
   Genes: g.3590.peg.1891

64. 1-octadecanoyl-sn-glycerol 3-phosphate O-acyltransferase (n-C18:0), EC 2.3.1.51
   1-octadecanoyl-sn-glycerol 3-phosphate + Octadecanoyl-ACP (n-C18:0ACP) -> acyl carrier protein + 1,2-dioctadecanoyl-sn-glycerol 3-phosphate  (cytosol)
   Genes: g.3590.peg.22

65. glycerol-3-phosphate acyltransferase (C18:1), EC 2.3.1.15
   Glycerol 3-phosphate + cis-octadec-11-enoyl-[acyl-carrier protein] (n-C18:1) -> 1-octadec-11-enoyl-sn-glycerol 3-phosphate + acyl carrier protein  (cytosol)
   Genes: g.3590.peg.1383 and g.3590.peg.492

66. 1-octadec-7-enoyl-sn-glycerol 3-phosphate O-acyltransferase (n-C18:1), EC 2.3.1.51
   1-octadec-11-enoyl-sn-glycerol 3-phosphate + cis-octadec-11-enoyl-[acyl-carrier protein] (n-C18:1) -> acyl carrier protein + 1,2-dioctadec-11-enoyl-sn-glycerol 3-phosphate  (cytosol)
   Genes: g.3590.peg.22

67. CDP-diacylglycerol synthetase (n-C18:1), EC 2.7.7.41
   CTP + H+ + 1,2-dioctadec-11-enoyl-sn-glycerol 3-phosphate -> CDP-1,2-dioctadec-11-enoylglycerol + Diphosphate  (cytosol)
   Genes: g.3590.peg.75

68. Phosphatidylglycerol synthase (n-C18:1), EC 2.7.8.5
   CDP-1,2-dioctadec-11-enoylglycerol + Glycerol 3-phosphate -> CMP + H+ + Phosphatidylglycerophosphate (dioctadec-11-enoyl, n-C18:1)  (cytosol)
   Genes: g.3590.peg.176

69. phosphatidylglycerol phosphate phosphatase (n-C18:1), EC 3.1.3.27
   H2O + Phosphatidylglycerophosphate (dioctadec-11-enoyl, n-C18:1) -> Phosphatidylglycerol (dioctadec-11-enoyl, n-C18:1) + phosphate  (cytosol)
   Genes: g.3590.peg.358

70. Phosphatidylserine syntase (n-C18:1), EC 2.7.8.8
   CDP-1,2-dioctadec-11-enoylglycerol + L-serine -> CMP + H+ + phosphatidylserine (dioctadec-11-enoyl, n-C18:1)  (cytosol)

71. Phosphatidylserine decarboxylase (n-C18:1), EC 4.1.1.65
   H+ + phosphatidylserine (dioctadec-11-enoyl, n-C18:1) -> CO2 + phosphatidylethanolamine (dioctadec-11-enoyl, n-C18:1)  (cytosol)

72. anteisopentadecanoyl-glycerol-3-phosphate O-acyltransferase
   fa4coa,Anteiso-C15:0 CoA Anteisopentadecanoyl-CoA + Glycerol 3-phosphate + H+ -> 1-anteisopentadecanoyl-sn-glycerol 3-phosphate (12-methyl-tetradecanoyl, anteiso-C15) + CoA  (cytosol)
   Genes: g.3590.peg.492 and g.3590.peg.1383

73. anteisopentadecanoyl-1-acylglycerol-3-phosphate O-acyltransferase
   1-anteisopentadecanoyl-sn-glycerol 3-phosphate (12-methyl-tetradecanoyl, anteiso-C15) + fa4coa,Anteiso-C15:0 CoA Anteisopentadecanoyl-CoA -> CoA + H+ + 1,2-dianteisopentadecanoyl-sn-glycerol 3-phosphate (12-methyl-tetradecanoyl, anteiso-C15)  (cytosol)
   Genes: g.3590.peg.22

74. anteisopentadecanoyl-phosphatidate cytidylyltransferase
   CTP + H+ + 1,2-dianteisopentadecanoyl-sn-glycerol 3-phosphate (12-methyl-tetradecanoyl, anteiso-C15) -> CDP-1,2-dianteisopentadecanoylglycerol (12-methyl-tetradecanoyl, anteiso-C15) + Diphosphate  (cytosol)
   Genes: g.3590.peg.75

75. anteisopentadecanoyl-CDPdiacylglycerolsn-glycerol-3-phosphate 3-phosphatidyltransferase
   CDP-1,2-dianteisopentadecanoylglycerol (12-methyl-tetradecanoyl, anteiso-C15) + Glycerol 3-phosphate -> CMP + H+ + Phosphatidylglycerophosphate (12-methyl-tetradecanoyl, anteiso-C15)  (cytosol)
   Genes: g.3590.peg.176

76. anteisopentadecanoyl-Phosphatidylglycerophosphate phosphohydrolase
   H2O + Phosphatidylglycerophosphate (12-methyl-tetradecanoyl, anteiso-C15) -> Phosphatidylglycerol (12-methyl-tetradecanoyl, anteiso-C15) + phosphate  (cytosol)
   Genes: g.3590.peg.358

77. anteisoheptadecanoyl-glycerol-3-phosphate O-acyltransferase
   fa12coa,Anteiso-C17:0 CoA Anteisoheptadecanoyl-CoA + Glycerol 3-phosphate -> 1-anteisoheptadecanoyl-sn-glycerol 3-phosphate (14-methyl-hexadecanoyl, anteiso-C17) + CoA  (cytosol)
   Genes: g.3590.peg.492 and g.3590.peg.1383

78. anteisoheptadecanoyl-1-acylglycerol-3-phosphate O-acyltransferase
   1-anteisoheptadecanoyl-sn-glycerol 3-phosphate (14-methyl-hexadecanoyl, anteiso-C17) + fa12coa,Anteiso-C17:0 CoA Anteisoheptadecanoyl-CoA -> CoA + 1,2-dianteisoheptadecanoyl-sn-glycerol 3-phosphate (14-methyl-hexadecanoyl, anteiso-C17)  (cytosol)
   Genes: g.3590.peg.22

79. anteisoheptadecanoyl-phosphatidate cytidylyltransferase
   CTP + H+ + 1,2-dianteisoheptadecanoyl-sn-glycerol 3-phosphate (14-methyl-hexadecanoyl, anteiso-C17) -> CDP-1,2-dianteisoheptadecanoylglycerol (14-methyl-hexadecanoyl, anteiso-C17) + Diphosphate  (cytosol)
   Genes: g.3590.peg.75

80. anteisoheptadecanoyl-CDPdiacylglycerolsn-glycerol-3-phosphate 3-phosphatidyltransferase
   CDP-1,2-dianteisoheptadecanoylglycerol (14-methyl-hexadecanoyl, anteiso-C17) + Glycerol 3-phosphate -> CMP + H+ + Phosphatidylglycerophosphate (14-methyl-hexadecanoyl, anteiso-C17)  (cytosol)
   Genes: g.3590.peg.176

81. anteisoheptadecanoyl-Phosphatidylglycerophosphate phosphohydrolase
   H2O + Phosphatidylglycerophosphate (14-methyl-hexadecanoyl, anteiso-C17) -> Phosphatidylglycerol (14-methyl-hexadecanoyl, anteiso-C17) + phosphate  (cytosol)
   Genes: g.3590.peg.358

82. anteisoheptadecanoyl-CDPdiacylglycerol-serine O-phosphatidyltransferase
   CDP-1,2-dianteisoheptadecanoylglycerol (14-methyl-hexadecanoyl, anteiso-C17) + L-serine -> CMP + H+ + Phosphatidylserine (14-methyl-hexadecanoyl, anteiso-C17)  (cytosol)
   Genes: unknown gene

83. anteisoheptadecanoyl-phosphatidylserine decarboxylase
   H+ + Phosphatidylserine (14-methyl-hexadecanoyl, anteiso-C17) -> CO2 + Phosphatidylethanolamine (14-methyl-hexadecanoyl, anteiso-C17)  (cytosol)
   Genes: unknown gene

84. anteisoheptadecanoyl-phosphatidic acid phosphatase
   H2O + 1,2-dianteisoheptadecanoyl-sn-glycerol 3-phosphate (14-methyl-hexadecanoyl, anteiso-C17) -> 1,2-Dianteisoheptadecanoyl-sn-glycerol + phosphate  (cytosol)

85. anteisoheptadecanoyl-UDP-glucosyltransferase (monoglucosyl)
   1,2-Dianteisoheptadecanoyl-sn-glycerol + UDPglucose <-> H+ + Monoglucosyl-1,2 dianteisoheptadecanoylglycerol + UDP  (cytosol)
   Genes: unknown gene

86. anteisoheptadecanoyl-UDP-glucosyltransferase (diglucosyl)
   Monoglucosyl-1,2 dianteisoheptadecanoylglycerol + UDPglucose <-> Diglucosyl-1,2 dianteisoheptadecanoylglycerol + H+ + UDP  (cytosol)
   Genes: unknown gene

87. anteisoheptadecanoyl-Diacylglycerol kinase
   1,2-Dianteisoheptadecanoyl-sn-glycerol + ATP -> ADP + H+ + 1,2-dianteisoheptadecanoyl-sn-glycerol 3-phosphate (14-methyl-hexadecanoyl, anteiso-C17)  (cytosol)
   Genes: g.3590.peg.1891

88. isotetradecanoyl-glycerol-3-phosphate O-acyltransferase
   Glycerol 3-phosphate + H+ + fa1coa,Iso-C14:0 CoA Isotetradecanoyl-CoA -> 1-isotetradecanoyl-sn-glycerol 3-phosphate (12-methyl-tridecanoyl, iso-C14) + CoA  (cytosol)
   Genes: g.3590.peg.492 and g.3590.peg.1383

89. isotetradecanoyl-1-acylglycerol-3-phosphate O-acyltransferase
   1-isotetradecanoyl-sn-glycerol 3-phosphate (12-methyl-tridecanoyl, iso-C14) + fa1coa,Iso-C14:0 CoA Isotetradecanoyl-CoA -> CoA + H+ + 1,2-diisotetradecanoyl-sn-glycerol 3-phosphate (12-methyl-tridecanoyl, iso-C14)  (cytosol)
   Genes: g.3590.peg.22

90. isotetradecanoyl-phosphatidate cytidylyltransferase
   CTP + H+ + 1,2-diisotetradecanoyl-sn-glycerol 3-phosphate (12-methyl-tridecanoyl, iso-C14) -> CDP-1,2-diisotetradecanoylglycerol (12-methyl-tridecanoyl, iso-C14) + Diphosphate  (cytosol)
   Genes: g.3590.peg.75

91. isotetradecanoyl-CDPdiacylglycerolsn-glycerol-3-phosphate 3-phosphatidyltransferase
   CDP-1,2-diisotetradecanoylglycerol (12-methyl-tridecanoyl, iso-C14) + Glycerol 3-phosphate -> CMP + H+ + Phosphatidylglycerophosphate (12-methyltridecanoyl, iso-C14)  (cytosol)
   Genes: g.3590.peg.176

92. isotetradecanoyl-Phosphatidylglycerophosphate phosphohydrolase
   H2O + Phosphatidylglycerophosphate (12-methyltridecanoyl, iso-C14) -> Phosphatidylglycerol (12-methyltridecanoyl, iso-C14) + phosphate  (cytosol)
   Genes: g.3590.peg.358

93. isopentadecanoyl-glycerol-3-phosphate O-acyltransferase
   Glycerol 3-phosphate + H+ + fa3coa,Iso-C15:0 CoA Isopentadecanoyl-CoA -> 1-isopentadecanoyl-sn-glycerol 3-phosphate (13-methyl-tetradecanoyl, iso-C15) + CoA  (cytosol)
   Genes: g.3590.peg.1383 and g.3590.peg.492

94. isopentadecanoyl-1-acylglycerol-3-phosphate O-acyltransferase
   1-isopentadecanoyl-sn-glycerol 3-phosphate (13-methyl-tetradecanoyl, iso-C15) + fa3coa,Iso-C15:0 CoA Isopentadecanoyl-CoA -> CoA + H+ + 1,2-diisopentadecanoyl-sn-glycerol 3-phosphate (13-methyl-tetradecanoyl, iso-C15)  (cytosol)
   Genes: g.3590.peg.22

95. isopentadecanoyl-phosphatidate cytidylyltransferase
   CTP + H+ + 1,2-diisopentadecanoyl-sn-glycerol 3-phosphate (13-methyl-tetradecanoyl, iso-C15) -> CDP-1,2-diisopentadecanoylglycerol (13-methyl-tetradecanoyl, iso-C15) + Diphosphate  (cytosol)
   Genes: g.3590.peg.75

96. isopentadecanoyl-CDPdiacylglycerolsn-glycerol-3-phosphate 3-phosphatidyltransferase
   CDP-1,2-diisopentadecanoylglycerol (13-methyl-tetradecanoyl, iso-C15) + Glycerol 3-phosphate -> CMP + H+ + Phosphatidylglycerophosphate (13-methyltetradecanoyl, iso-C15)  (cytosol)
   Genes: g.3590.peg.176

97. isopentadecanoyl-Phosphatidylglycerophosphate phosphohydrolase
   H2O + Phosphatidylglycerophosphate (13-methyltetradecanoyl, iso-C15) -> Phosphatidylglycerol (13-methyltetradecanoyl, iso-C15) + phosphate  (cytosol)
   Genes: g.3590.peg.358

98. isohexadecanoyl-glycerol-3-phosphate O-acyltransferase
   Glycerol 3-phosphate + H+ + fa6coa,Iso-C16:0 CoA Isohexadecanoyl-CoA -> 1-isohexadecanoyl-sn-glycerol 3-phosphate (14-methyl-pentadecanoyl, iso-C16) + CoA  (cytosol)
   Genes: g.3590.peg.492 and g.3590.peg.1383

99. isohexadecanoyl-1-acylglycerol-3-phosphate O-acyltransferase
   1-isohexadecanoyl-sn-glycerol 3-phosphate (14-methyl-pentadecanoyl, iso-C16) + fa6coa,Iso-C16:0 CoA Isohexadecanoyl-CoA -> CoA + H+ + 1,2-diisohexadecanoyl-sn-glycerol 3-phosphate (14-methyl-pentadecanoyl, iso-C16)  (cytosol)
   Genes: g.3590.peg.22

100. isohexadecanoyl-phosphatidate cytidylyltransferase
   CTP + H+ + 1,2-diisohexadecanoyl-sn-glycerol 3-phosphate (14-methyl-pentadecanoyl, iso-C16) -> CDP-1,2-diisohexadecanoylglycerol (14-methyl-pentadecanoyl, iso-C16) + Diphosphate  (cytosol)
   Genes: g.3590.peg.75

101. isohexadecanoyl-CDPdiacylglycerolsn-glycerol-3-phosphate 3-phosphatidyltransferase
   CDP-1,2-diisohexadecanoylglycerol (14-methyl-pentadecanoyl, iso-C16) + Glycerol 3-phosphate -> CMP + H+ + Phosphatidylglycerophosphate (14-methylpentadecanoyl, iso-C16)  (cytosol)
   Genes: g.3590.peg.176

102. isohexadecanoyl-Phosphatidylglycerophosphate phosphohydrolase
   H2O + Phosphatidylglycerophosphate (14-methylpentadecanoyl, iso-C16) -> Phosphatidylglycerol (14-methylpentadecanoyl, iso-C16) + phosphate  (cytosol)
   Genes: g.3590.peg.358

103. isoheptadecanoyl-glycerol-3-phosphate O-acyltransferase
   Glycerol 3-phosphate + fa11coa, Iso-C17:0 CoA Isoheptadecanoyl-CoA -> 1-isoheptadecanoyl-sn-glycerol 3-phosphate (15-methyl-hexadecanoyl, iso-C17) + CoA  (cytosol)
   Genes: g.3590.peg.492 and g.3590.peg.1383

104. isoheptadecanoyl-1-acylglycerol-3-phosphate O-acyltransferase
   1-isoheptadecanoyl-sn-glycerol 3-phosphate (15-methyl-hexadecanoyl, iso-C17) + fa11coa, Iso-C17:0 CoA Isoheptadecanoyl-CoA -> CoA + 1,2-diisoheptadecanoyl-sn-glycerol 3-phosphate (15-methyl-hexadecanoyl, iso-C17)  (cytosol)
   Genes: g.3590.peg.22

105. isoheptadecanoyl-phosphatidate cytidylyltransferase
   CTP + H+ + 1,2-diisoheptadecanoyl-sn-glycerol 3-phosphate (15-methyl-hexadecanoyl, iso-C17) -> CDP-1,2-diisoheptadecanoylglycerol (15-methyl-hexadecanoyl, iso-C17) + Diphosphate  (cytosol)
   Genes: g.3590.peg.75

106. isoheptadecanoyl-CDPdiacylglycerolsn-glycerol-3-phosphate 3-phosphatidyltransferase
   CDP-1,2-diisoheptadecanoylglycerol (15-methyl-hexadecanoyl, iso-C17) + Glycerol 3-phosphate -> CMP + H+ + Phosphatidylglycerophosphate (15-methyl-hexadecanoyl, iso-C17)  (cytosol)
   Genes: g.3590.peg.176

107. isoheptadecanoyl-Phosphatidylglycerophosphate phosphohydrolase
   H2O + Phosphatidylglycerophosphate (15-methyl-hexadecanoyl, iso-C17) -> Phosphatidylglycerol (15-methyl-hexadecanoyl, iso-C17) + phosphate  (cytosol)
   Genes: g.3590.peg.358

108. isoheptadecanoyl-CDPdiacylglycerol-serine O-phosphatidyltransferase
   CDP-1,2-diisoheptadecanoylglycerol (15-methyl-hexadecanoyl, iso-C17) + L-serine -> CMP + H+ + Phosphatidylserine (15-methyl-hexadecanoyl, iso-C17)  (cytosol)
   Genes: unknown gene

109. isoheptadecanoyl-phosphatidylserine decarboxylase
   H+ + Phosphatidylserine (15-methyl-hexadecanoyl, iso-C17) -> CO2 + Phosphatidylethanolamine (15-methyl-hexadecanoyl, iso-C17)  (cytosol)
   Genes: unknown gene

110. isoheptadecanoyl-phosphatidic acid phosphatase
   H2O + 1,2-diisoheptadecanoyl-sn-glycerol 3-phosphate (15-methyl-hexadecanoyl, iso-C17) -> 1,2-Diisoheptadecanoyl-sn-glycerol + phosphate  (cytosol)

111. isoheptadecanoyl-Diacylglycerol kinase
   1,2-Diisoheptadecanoyl-sn-glycerol + ATP -> ADP + H+ + 1,2-diisoheptadecanoyl-sn-glycerol 3-phosphate (15-methyl-hexadecanoyl, iso-C17)  (cytosol)
   Genes: g.3590.peg.1891

112. glycerol-3-phosphate cytidylyltransferase, EC 2.7.7.39
   CTP + Glycerol 3-phosphate + H+ -> CDPglycerol + Diphosphate  (cytosol)
   Genes: unknown gene

113. Glycerol-3-Phosphate Dehydrogenase (NAD), EC 1.1.1.8, 1.1.1.94
   Glycerol 3-phosphate + NAD+ <-> Dihydroxyacetone phosphate + H+ + NADH  (cytosol)
   Genes: g.3590.peg.64 or g.3590.peg.64

114. glycerol-3-phosphate dehydrogenase (NADP), EC 1.1.1.94
   Glycerol 3-phosphate + NADP+ <-> Dihydroxyacetone phosphate + H+ + NADPH  (cytosol)
   Genes: g.3590.peg.64 or g.3590.peg.64

115. Phosphatidylserine syntase (n-C14:0)
   CDP-1,2-ditetradecanoylglycerol + L-serine -> CMP + H+ + phosphatidylserine (ditetradecanoyl, n-C14:0)  (cytosol)

116. Phosphatidylserine decarboxylase (n-C14:0)
   H+ + phosphatidylserine (ditetradecanoyl, n-C14:0) -> CO2 + phosphatidylethanolamine (ditetradecanoyl, n-C14:0)  (cytosol)

117. apolipoprotein N acyl transferase
   Acetyl-CoA + H2O + 2,3,4,5-Tetrahydrodipicolinate <-> N Acetyl L 2 amino 6 oxopimelate + CoA  (cytosol)
   Genes: g.3590.peg.127

118. Choline Kinase, EC 2.7.1.32
   ATP + Choline -> ADP + choline phosphate(1-) + H+  (cytosol)
   Genes: g.3590.peg.562

119. diacylglycerol kinase (n-C12:0)
   1,2-Diacyl-sn-glycerol (didodecanoyl, n-C12:0) + ATP -> ADP + H+ + 1,2-didodecanoyl-sn-glycerol 3-phosphate  (cytosol)
   Genes: g.3590.peg.1891

120. diacylglycerol kinase (n-C14:0)
   1,2-Diacyl-sn-glycerol (ditetradecanoyl, n-C14:0) + ATP -> ADP + H+ + 1,2-ditetradecanoyl-sn-glycerol 3-phosphate  (cytosol)
   Genes: g.3590.peg.1891

121. diacylglycerol kinase (n-C14:1)
   1,2-Diacyl-sn-glycerol (ditetradec-7-enoyl, n-C14:1) + ATP -> ADP + H+ + 1,2-ditetradec-7-enoyl-sn-glycerol 3-phosphate  (cytosol)
   Genes: g.3590.peg.1891

122. diacylglycerol kinase (n-C16:0), EC 2.7.1.107
   1,2-Diacyl-sn-glycerol (dihexadecanoyl, n-C16:0) + ATP -> ADP + H+ + 1,2-dihexadecanoyl-sn-glycerol 3-phosphate  (cytosol)
   Genes: g.3590.peg.1891

123. diacylglycerol kinase (n-C16:1)
   1,2-Diacyl-sn-glycerol (dihexadec-9-enoyl, n-C16:1) + ATP -> ADP + H+ + 1,2-dihexadec-9-enoyl-sn-glycerol 3-phosphate  (cytosol)
   Genes: g.3590.peg.1891

124. diacylglycerol kinase (n-C18:1)
   1,2-Diacyl-sn-glycerol (dioctadec-11-enoyl, n-C18:1) + ATP -> ADP + H+ + 1,2-dioctadec-11-enoyl-sn-glycerol 3-phosphate  (cytosol)
   Genes: g.3590.peg.1891

125. anteisopentadecanoyl-Diacylglycerol kinase
   1,2-Dianteisopentadecanoyl-sn-glycerol + ATP -> ADP + H+ + 1,2-dianteisopentadecanoyl-sn-glycerol 3-phosphate (12-methyl-tetradecanoyl, anteiso-C15)  (cytosol)
   Genes: g.3590.peg.1891

126. isohexadecanoyl-Diacylglycerol kinase
   1,2-Diisohexadecanoyl-sn-glycerol + ATP -> ADP + H+ + 1,2-diisohexadecanoyl-sn-glycerol 3-phosphate (14-methyl-pentadecanoyl, iso-C16)  (cytosol)
   Genes: g.3590.peg.1891

127. isopentadecanoyl-Diacylglycerol kinase
   1,2-Diisopentadecanoyl-sn-glycerol + ATP -> ADP + H+ + 1,2-diisopentadecanoyl-sn-glycerol 3-phosphate (13-methyl-tetradecanoyl, iso-C15)  (cytosol)
   Genes: g.3590.peg.1891

128. isotetradecanoyl-Diacylglycerol kinase
   1,2-Diisotetradecanoyl-sn-glycerol + ATP -> ADP + H+ + 1,2-diisotetradecanoyl-sn-glycerol 3-phosphate (12-methyl-tridecanoyl, iso-C14)  (cytosol)
   Genes: g.3590.peg.1891

129. Phosphoethanolamine Cytidyltransferase, EC 2.7.7.14
   CTP + O-phosphonatoethanaminium(1-) + H+ -> CDP-ethanolamine(1-) + Diphosphate  (cytosol)
   Genes: g.3590.peg.1472